Pathway: Vitamin B6 metabolism - Cereibacter sphaeroides ATCC 17025
KEGG pathway rsq00750
Organism: Cereibacter sphaeroides ATCC 17025 (Prokaryotes > Bacteria > Alphaproteobacteria > Cereibacter)
Genes are placed on KEGG's reference pathway by orthology. The organism may not use every step.
Class: Metabolism > Metabolism of cofactors and vitamins

## Pyridoxal phosphate biosynthesis, erythrose-4P => pyridoxal-P (module M00124, partly present)
1. D-Erythrose 4-phosphate <=> 4-Phospho-D-erythronate. Reaction R01825. No gene is listed for this step.
2. 4-Phospho-D-erythronate <=> 2-Oxo-3-hydroxy-4-phosphobutanoate. Reaction R04210. No gene is listed for this step.
3. 2-Oxo-3-hydroxy-4-phosphobutanoate <=> O-Phospho-4-hydroxy-L-threonine. O-Phospho-4-hydroxy-L-threonine + 2-Oxoglutarate <=> 2-Oxo-3-hydroxy-4-phosphobutanoate + L-Glutamate (R05085, EC 2.6.1.52). Catalysed by phosphoserine aminotransferase: Rsph17025_0009.
4. O-Phospho-4-hydroxy-L-threonine => 2-Amino-3-oxo-4-phosphonooxybutyrate. O-Phospho-4-hydroxy-L-threonine + NAD+ <=> 2-Amino-3-oxo-4-phosphonooxybutyrate + NADH + H+ (R05681, EC 1.1.1.262). Catalysed by 4-hydroxythreonine-4-phosphate dehydrogenase: Rsph17025_1117.
5. 2-Amino-3-oxo-4-phosphonooxybutyrate => 3-Amino-2-oxopropyl phosphate. 2-Amino-3-oxo-4-phosphonooxybutyrate <=> 3-Amino-2-oxopropyl phosphate + CO2 (R07406, EC 1.1.1.262). Catalysed by 4-hydroxythreonine-4-phosphate dehydrogenase: Rsph17025_1117.
6. 3-Amino-2-oxopropyl phosphate => Pyridoxine phosphate. 3-Amino-2-oxopropyl phosphate + 1-Deoxy-D-xylulose 5-phosphate <=> Pyridoxine phosphate + Orthophosphate + 2 H2O (R05838, EC 2.6.99.2). Catalysed by pyridoxine 5-phosphate synthase: Rsph17025_2574.
7. Pyridoxine phosphate => Pyridoxal phosphate. Pyridoxine phosphate + Oxygen <=> Hydrogen peroxide + Pyridoxal phosphate (R00278, EC 1.4.3.5). Catalysed by pyridoxamine 5'-phosphate oxidase: Rsph17025_1052.

## Further reactions
O-Phospho-4-hydroxy-L-threonine => 4-Hydroxy-L-threonine. O-Phospho-4-hydroxy-L-threonine + H2O <=> 4-Hydroxy-L-threonine + Orthophosphate (R05086, EC 4.2.3.1). Catalysed by threonine synthase: Rsph17025_0620.
Pyridoxine <=> Pyridoxal. Pyridoxine + Oxygen <=> Pyridoxal + Hydrogen peroxide (R01711, EC 1.4.3.5). Catalysed by pyridoxamine 5'-phosphate oxidase: Rsph17025_1052.
Pyridoxamine phosphate => Pyridoxal phosphate. Pyridoxamine phosphate + H2O + Oxygen <=> Pyridoxal phosphate + Ammonia + Hydrogen peroxide (R00277, EC 1.4.3.5). Catalysed by pyridoxamine 5'-phosphate oxidase: Rsph17025_1052.
Pyridoxamine <=> Pyridoxal. Pyridoxamine + H2O + Oxygen <=> Pyridoxal + Ammonia + Hydrogen peroxide (R01710, EC 1.4.3.5). Catalysed by pyridoxamine 5'-phosphate oxidase: Rsph17025_1052.
